# Sphingolipid metabolism - Bacillus amyloliquefaciens TA208
KEGG pathway baz00600
Organism: Bacillus amyloliquefaciens TA208 (Prokaryotes > Bacteria > Bacilli > Bacillus)
Projected from a reference pathway through KEGG orthologs, so not all of it need apply to this organism.
Class: Metabolism > Lipid metabolism

## Reactions
* Digalactosylceramide => Galactosylceramide. Digalactosylceramide + H2O <=> Galactosylceramide + D-Galactose (R04019, EC 3.2.1.22). Catalysed by alpha-galactosidase: melA (BAMTA208_14810).
* Glucosylceramide => N-Acylsphingosine. Glucosylceramide + H2O <=> D-Glucose + N-Acylsphingosine (R01498, EC 3.2.1.45). Catalysed by glucosylceramidase: BAMTA208_07350.
* alpha-D-Galactosyl-(1->4)-beta-D-galactosyl-(1->4)-beta-D-glucosyl-(1<->1)-ceramide => Lactosylceramide. alpha-D-Galactosyl-(1->4)-beta-D-galactosyl-(1->4)-beta-D-glucosyl-(1<->1)-ceramide + H2O <=> D-Galactose + Lactosylceramide (R03618, EC 3.2.1.22). Catalysed by alpha-galactosidase: melA.
* D-Glucosylsphingosine => Sphingosine. D-Glucosylsphingosine + H2O <=> D-Glucose + Sphingosine (R13178, EC 3.2.1.45). Catalysed by glucosylceramidase: BAMTA208_07350.
